Path2Models BMID000000140248: Toluene degradation
Organism: Streptomyces coelicolor (strain ATCC BAA-471 / A3(2) / M145)
14 reactions and 10 genes.
The model assigns no subsystems; reactions are grouped by the KEGG pathway of their KEGG reaction, so a group may be only a fragment of its pathway. Arrows are two-way because the pipeline did not curate directions.

reaction | equation | compartment | EC | gene rule | PMID
MNXR58015_i: dienelactone hydrolase | H2O + 3-Chloro-2-methyldienelactone <-> H(+) + 3-chloro-2-methyl-maleylacetate | intracellular | 3.1.1.45 | SCO7359 | -
MNXR10797_i: dienelactone hydrolase | H2O + 2-chloro-5-methyl-dienelactone <-> H(+) + 2-chloro-5-methyl-maleylacetate | intracellular | 3.1.1.-, 3.1.1.45 | SCO7359 | -
MNXR10055_i: 4-Hydroxybenzaldehyde:NADP+ oxidoreductase | H2O + NADP(+) + 4-hydroxybenzaldehyde <-> 2 H(+) + 4-hydroxybenzoate + NADPH | intracellular | 1.2.1.-, 1.2.1.64, 1.2.1.7 | SCO7436 | -
MNXR5337_i: 4-hydroxybenzaldehyde:NAD+ oxidoreductase | H2O + 4-hydroxybenzaldehyde + NAD(+) <-> 2 H(+) + NADH(2-) + 4-hydroxybenzoate | intracellular | 1.17.1.4, 1.2.1.28, 1.2.1.64, 1.2.1.67 | SCO7436 or MetaCyc_SCO7436_MONOMER | -
MNXR17452_i: 3-hydroxybenzaldehyde:NAD+ oxidoreductase | H2O + 3-hydroxybenzaldehyde + NAD(+) <-> H(+) + H(+) + NADH(2-) + 3-hydroxybenzoate | intracellular | 1.2.1.28, 1.2.1.64 | SCO7436 | -
MNXR17451_i: 3-hydroxybenzaldehyde:NADP+ oxidoreductase | H2O + 3-hydroxybenzaldehyde + NADP(+) <-> 2 H(+) + NADPH + 3-hydroxybenzoate | intracellular | 1.2.1.7 | SCO7436 | -
MNXR7592_i: toluene,NADH:oxygen oxidoreductase (1,2-hydroxylating) | H(+) + NADH(2-) + dioxygen + toluene <-> toluene-cis-1,2-dihydrodiol + NAD(+) | intracellular | 1.14.12.11 | SCO1923 | -
MNXR988_i: Benzaldehyde:NAD+ oxidoreductase | H2O + benzaldehyde + NAD(+) <-> 2 H(+) + NADH(2-) + benzoate | intracellular | 1.17.1.4, 1.2.1.21, 1.2.1.24, 1.2.1.28, 1.2.1.29, 1.2.1.3, 1.2.1.36, 1.2.1.39, 1.2.1.5, 1.2.1.64, 1.5.1.12 | SCO7436 or MetaCyc_SCO7436_MONOMER | -
MNXR6971_i: benzaldehyde:NADP+ oxidoreductase | H2O + benzaldehyde + NADP(+) <-> 2 H(+) + benzoate + NADPH | intracellular | 1.2.1.28, 1.2.1.5, 1.2.1.7 | SCO7436 | -
MNXR987_i: Aromatic alcohol:NAD+ oxidoreductase | H(+) + NADH(2-) + benzaldehyde <-> benzyl alcohol + NAD(+) | intracellular | 1.1.1.1, 1.1.1.245, 1.1.1.90 | SCO6442 or SCO6782 or MetaCyc_SCO6442_MONOMER or MetaCyc_SCO6782_MONOMER | -
MNXR17450_i: R07665 | H2O + 3-hydroxybenzyl alcohol + NAD(+) <-> H(+) + NADH(2-) + 3-phenylphenol + dioxygen | intracellular | 1.14.13.- | - | -
MNXR16012_i: toluene-4-sulfonate,NADH:oxygen oxidoreductase (3,4-hydroxylating, sulfite-forming) | H(+) + NADH(2-) + dioxygen + toluene-4-sulfonate <-> NAD(+) + HSO(3)(-) + 4-methylcatechol | intracellular | 1.14.12.- | - | -
MNXR16219_i: Benzylsuccinate fumarate-lyase | toluene + fumarate(2-) <-> 2-benzylsuccinate(2-) | intracellular | 4.1.99.11 | - | -
MNXR16220_i: R05599 | H2O + (E)-2-benzylidenesuccinyl-CoA(5-) <-> 2-carboxymethyl-3-hydroxyphenylpropionyl-CoA | intracellular | 4.2.1.- | MetaCyc_SCO6748_MONOMER or MetaCyc_SCO5459_MONOMER | -

Genes: SCO7436, SCO1923, MetaCyc_SCO7436_MONOMER, SCO6442, SCO6782, MetaCyc_SCO6442_MONOMER, MetaCyc_SCO6782_MONOMER, SCO7359, MetaCyc_SCO6748_MONOMER, MetaCyc_SCO5459_MONOMER